A KEGG organism pathway
Organism: Methanosalsum zhilinae (Prokaryotes > Archaea > Methanobacteriota > Methanosalsum)
Projected from a reference pathway through KEGG orthologs, so not all of it need apply to this organism.

Reactions
* 3-Oxohexanoyl-CoA <=> Butanoyl-CoA + Acetyl-CoA. Acetyl-CoA + Butanoyl-CoA <=> CoA + 3-Oxohexanoyl-CoA (R01177, EC 2.3.1.9). Catalysed by acetyl-CoA C-acetyltransferase: Mzhil_1871.
* Acetoacetyl-CoA <=> Acetyl-CoA. 2 Acetyl-CoA <=> CoA + Acetoacetyl-CoA (R00238, EC 2.3.1.9). Catalysed by acetyl-CoA C-acetyltransferase: Mzhil_1871.

Name of this pathway: Fatty acid metabolism - Methanosalsum zhilinae
KEGG pathway mzh01212
Class: Pathway map
